536232.3 (emmamglass/PATHGENN): Pyrimidine metabolism
Organism: Clostridium botulinum A2 str. Kyoto
71 reactions and 69 genes.
The model file names no subsystems; reactions are grouped by the subsystem or pathway that their identifiers have in BiGG, VMH, KEGG or MetaCyc, so a group may be only a fragment of its pathway.
Gene identifiers with a prefix, such as cby:CLM_1391, appear to be sequence matches in KEGG and can belong to other species.

1. Dutp Pyrophosphatase (rxn32257_c), EC 3.6.1.19, 3.6.1.23
   dUTP + H2O → PPi + 2 H+ + dUMP  (cytosol)
   Genes: cby:CLM_1391 or ntr:B0W44_04475 or capn:CBG49_13380 or cby:CLM_3695

2. 5,10-Methylenetetrahydrofolate,Nadph:Dump C-Methyltransferase (rxn04464_c), EC 2.1.1.148
   5-10-Methylenetetrahydrofolate + dUMP + FADH2 ⇌ FAD + Tetrahydrofolate + dTMP  (cytosol)
   Genes: cby:CLM_3970

3. 5'-nucleotidase (dTMP) (rxn29955_c), EC 3.1.3.35, 3.1.3.5
   H2O + dTMP → Thymidine + Phosphate  (cytosol)
   Genes: tki:TKV_c02870 or fsa:C5Q98_00870 or pib:BBD41_29180 or cby:CLM_0283 or tco:Theco_3574 or acel:acsn021_34180

4. Thymidine:Phosphate Deoxy-Alpha-D-Ribosyltransferase (rxn01146_c), EC 2.4.2.2, 2.4.2.4
   Phosphate + Thymidine ⇌ deoxyribose-1-phosphate + Thymine  (cytosol)
   Genes: cby:CLM_2024 or cby:CLM_3593

5. 5-Methylcytosine aminohydrolase (rxn01025_c), EC 3.5.4.1
   5-Methylcytosine + H2O + H+ ⇌ Thymine + NH3  (cytosol)
   Genes: loki:Lokiarch_40350 or nma:NMA1129

6. 5,6-Dihydrothymine:NAD+ oxidoreductase (rxn01027_c), EC 1.3.1.1
   Dihydrothymine + NAD ⇌ NADH + H+ + Thymine  (cytosol)
   Genes: cby:CLM_3183 or cby:CLM_3182

7. deoxyuridine:orthophosphate 2-deoxy-D-ribosyltransferase (rxn01799_c), EC 2.4.2.1, 2.4.2.23, 2.4.2.3
   Phosphate + Deoxyuridine ⇌ Uracil + deoxyribose-1-phosphate  (cytosol)
   Genes: cby:CLM_2024 or cby:CLM_2025

8. 5,6-Dihydrouracil:NAD+ oxidoreductase (rxn00719_c), EC 1.3.1.1
   Hydrouracil + NAD ⇌ NADH + H+ + Uracil  (cytosol)
   Genes: cby:CLM_3183 or cby:CLM_3182

9. Uridine:Phosphate Alpha-D-Ribosyltransferase (rxn01366_c), EC 2.4.2.2, 2.4.2.3
   Phosphate + Uridine ⇌ Uracil + Ribose 1-phosphate  (cytosol)
   Genes: cby:CLM_2024 or cby:CLM_3593

10. UMP diphosphorylase (rxn29942_c), EC 2.4.2.9
   Uracil + PRPP → PPi + H+ + UMP  (cytosol)
   Genes: cby:CLM_3184 or cbo:CBO1478 or cbo:CBO0145

11. Rxnqt-4150 (rxn31059_c), EC 3.1.3.5
   UMP + H2O → Uridine + Phosphate  (cytosol)
   Genes: tki:TKV_c02870 or pib:BBD41_29180 or cby:CLM_0283 or tco:Theco_3574 or acel:acsn021_34180

12. Cytidine Deaminase (rxn33463_c), EC 3.5.4.5
   H2O + H+ + Cytidine ⇌ NH3 + Uridine  (cytosol)
   Genes: cby:CLM_0305 or cbo:CBO2947 or cby:CLM_3820

13. ITP:uridine 5'-phosphotransferase (rxn00715_c), EC 2.7.1.48
   ITP + Uridine ⇌ H+ + IDP + UMP  (cytosol)
   Genes: cby:CLM_0245 or cby:CLM_2861

14. ITP:cytidine 5'-phosphotransferase (rxn00707_c), EC 2.7.1.48
   ITP + Cytidine ⇌ CMP + H+ + IDP  (cytosol)
   Genes: cby:CLM_0245 or cby:CLM_2861

15. Ump Kinase (rxn32095_c), EC 2.7.4.14, 2.7.4.22, 2.7.4.4
   ATP + H+ + UMP ⇌ ADP + UDP  (cytosol)
   Genes: cbo:CBO2433 or cbo:CBO1808

16. dUTP:uridine 5'-phosphotransferase (rxn01679_c), EC 2.7.1.48
   Uridine + dUTP ⇌ H+ + UMP + dUDP  (cytosol)
   Genes: cby:CLM_0245 or cby:CLM_2861

17. dGTP:uridine 5'-phosphotransferase (rxn01370_c), EC 2.7.1.48
   dGTP + Uridine ⇌ H+ + UMP + dGDP  (cytosol)
   Genes: cby:CLM_0245 or cby:CLM_2861

18. GTP:uridine 5'-phosphotransferase (rxn38833_c), EC 2.7.1.48
   GTP + Uridine ⇌ GDP + H+ + UMP  (cytosol)
   Genes: cby:CLM_0245 or cby:CLM_2861

19. UTP:uridine 5'-phosphotransferase (rxn00712_c), EC 2.7.1.48
   UTP + Uridine ⇌ UDP + H+ + UMP  (cytosol)
   Genes: cby:CLM_0245 or cby:CLM_2861

20. dCTP:uridine 5'-phosphotransferase (rxn01674_c), EC 2.7.1.48
   Uridine + dCTP ⇌ H+ + UMP + dCDP  (cytosol)
   Genes: cby:CLM_0245 or cby:CLM_2861

21. dTTP:uridine 5'-phosphotransferase (rxn01516_c), EC 2.7.1.48
   Uridine + TTP ⇌ H+ + UMP + dTDP  (cytosol)
   Genes: cby:CLM_0245 or cby:CLM_2861

22. ATP:uridine 5'-phosphotransferase (rxn38831_c), EC 2.7.1.48
   ATP + Uridine ⇌ ADP + H+ + UMP  (cytosol)
   Genes: cby:CLM_0245 or cby:CLM_2861

23. dATP:uridine 5'-phosphotransferase (rxn01129_c), EC 2.7.1.48
   dATP + Uridine ⇌ H+ + UMP + dADP  (cytosol)
   Genes: cby:CLM_0245 or cby:CLM_2861

24. dATP:cytidine 5'-phosphotransferase (rxn01128_c), EC 2.7.1.48
   dATP + Cytidine ⇌ CMP + H+ + dADP  (cytosol)
   Genes: cby:CLM_0245 or cby:CLM_2861

25. dTTP:cytidine 5'-phosphotransferase (rxn01515_c), EC 2.7.1.48
   TTP + Cytidine ⇌ CMP + H+ + dTDP  (cytosol)
   Genes: cby:CLM_0245 or cby:CLM_2861

26. Thymidylate Kinase (rxn33672_c), EC 2.7.4.12, 2.7.4.13, 2.7.4.9
   ATP + H+ + dTMP ⇌ ADP + dTDP  (cytosol)
   Genes: cby:CLM_0097

27. 2'-Deoxycytidine diphosphate:oxidized-thioredoxin 2'-oxidoreductase (rxn30430_c), EC 1.17.4.1
   CDP + trdrd ⇌ dCDP + H2O + trdox  (cytosol)
   Genes: cby:CLM_3178 or mtp:Mthe_1314 or cby:CLM_3177

28. Cytidylate Kinase (rxn28376_c), EC 2.7.4.14, 2.7.4.25
   ATP + H+ + dCMP ⇌ ADP + dCDP  (cytosol)
   Genes: cbo:CBO1808

29. dCTP:cytidine 5'-phosphotransferase (rxn01705_c), EC 2.7.1.48
   dCTP + Cytidine ⇌ CMP + H+ + dCDP  (cytosol)
   Genes: cby:CLM_0245 or cby:CLM_2861

30. Thioredoxin Reductase (Nadph) (rxn32758_c), EC 1.6.4.5, 1.8.1.9
   trdox + NADPH + H+ ⇌ trdrd + NADP  (cytosol)
   Genes: csm:CSUB8521_1088 or chy:CHY_0560 or cby:CLM_1418 or cby:CLM_3900 or cby:CLM_1412 or psim:KR76_26690 or asoc:CB4_03538 or dpb:BABL1_gene_827

31. 2'-Deoxyuridine 5'-diphosphate:oxidized-thioredoxin (rxn30431_c), EC 1.17.4.1
   UDP + trdrd ⇌ dUDP + H2O + trdox  (cytosol)
   Genes: cby:CLM_3178 or mtp:Mthe_1314 or cby:CLM_3177

32. dUTP:cytidine 5'-phosphotransferase (rxn01706_c), EC 2.7.1.48
   dUTP + Cytidine ⇌ CMP + H+ + dUDP  (cytosol)
   Genes: cby:CLM_0245 or cby:CLM_2861

33. ATP:dUMP phosphotransferase (rxn30447_c), EC 2.7.4.4, 2.7.4.9
   ATP + H+ + dUMP ⇌ ADP + dUDP  (cytosol)
   Genes: cby:CLM_0097

34. dGTP:cytidine 5'-phosphotransferase (rxn01510_c), EC 2.7.1.48
   dGTP + Cytidine ⇌ CMP + H+ + dGDP  (cytosol)
   Genes: cby:CLM_0245 or cby:CLM_2861

35. 5-ribosyluracil 5-phosphate synthetase (rxn30752_c), EC 3.2.-.-, 4.2.1.70
   Uracil + ribose-5-phosphate ⇌ H2O + Pseudouridine 5'-phosphate  (cytosol)
   Genes: cby:CLM_1320

36. ATP:pseudouridine 5'-phosphotransferase (rxn02375_c), EC 2.7.1.83
   Pseudouridine + ATP ⇌ Pseudouridine 5'-phosphate + ADP + H+  (cytosol)
   Genes: cby:CLM_1319 or cby:CLM_1929

37. Uracil,Fmnh2:Oxygen Oxidoreductase (Uracil Hydroxylating, Ring-Opening) (rxn16776_c), EC 1.14.99.46
   O2 + Uracil + FMNH2 → (2Z)-3-(carbamoylamino)prop-2-eneperoxoic acid + FMN  (cytosol)
   Genes: alw:FOB21_00670 or pmk:MDS_4192

38. (Z)-3-ureidoacrylate-peracid amidohydrolase (rxn16794_c), EC 3.5.1.-, 3.5.1.110
   (2Z)-3-(carbamoylamino)prop-2-eneperoxoic acid + H2O ⇌ (2Z)-3-aminoprop-2-eneperoxoic acid + H+ + Carbamate  (cytosol)
   Genes: pud:G9Q38_00435

39. Cytidine:orthophosphate alpha-D-ribosyltransferase (rxn01648_c), EC 2.4.2.2
   Cytosine + Ribose 1-phosphate → Phosphate + Cytidine  (cytosol)
   Genes: cby:CLM_2024 or cby:CLM_3593

40. UTP:cytidine 5'-phosphotransferase (rxn00368_c), EC 2.7.1.48
   UTP + Cytidine ⇌ UDP + CMP + H+  (cytosol)
   Genes: cby:CLM_0245 or cby:CLM_2861

41. ATP:cytidine 5'-phosphotransferase (rxn00365_c), EC 2.7.1.-, 2.7.1.213, 2.7.1.48
   ATP + Cytidine ⇌ ADP + CMP + H+  (cytosol)
   Genes: cby:CLM_0245 or cby:CLM_2861

42. GTP:cytidine 5'-phosphotransferase (rxn00369_c), EC 2.7.1.-, 2.7.1.48
   GTP + Cytidine ⇌ GDP + CMP + H+  (cytosol)
   Genes: cby:CLM_0245 or cby:CLM_2861

43. ATP:thymidine 5'-phosphotransferase (rxn01143_c), EC 2.7.1.21
   Thymidine + ATP ⇌ dTMP + ADP + H+  (cytosol)
   Genes: cby:CLM_0179

44. 5'-Nucleotidase (Dump) (rxn29956_c), EC 3.1.3.5
   H2O + dUMP → Deoxyuridine + Phosphate  (cytosol)
   Genes: tki:TKV_c02870 or fsa:C5Q98_00870 or pib:BBD41_29180 or cby:CLM_0283 or tco:Theco_3574 or acel:acsn021_34180

45. Deoxycytidine aminohydrolase (rxn01800_c), EC 3.5.4.14, 3.5.4.5
   H2O + H+ + Deoxycytidine ⇌ NH3 + Deoxyuridine  (cytosol)
   Genes: cby:CLM_0305 or cbo:CBO2947 or cby:CLM_3820

46. ATP:deoxyuridine 5'-phosphotransferase (rxn01518_c), EC 2.7.1.21
   ATP + Deoxyuridine ⇌ ADP + H+ + dUMP  (cytosol)
   Genes: cby:CLM_0179

47. 5,10-Methylenetetrahydrofolate:dUMP C-methyltransferase (rxn32556_c), EC 2.1.1.45
   5-10-Methylenetetrahydrofolate + dUMP → dTMP + Dihydrofolate  (cytosol)
   Genes: cby:CLM_0918

48. Dcmp Aminohydrolase (rxn31917_c), EC 3.5.4.12
   H2O + H+ + dCMP ⇌ NH3 + dUMP  (cytosol)
   Genes: cbo:CBO0146

49. 5'-Nucleotidase (Dcmp) (rxn29952_c), EC 3.1.3.-, 3.1.3.5
   dCMP + H2O → Deoxycytidine + Phosphate  (cytosol)
   Genes: tki:TKV_c02870 or fsa:C5Q98_00870 or pib:BBD41_29180 or cby:CLM_0283 or tco:Theco_3574 or acel:acsn021_34180

50. 2',3'-Cyclic UMP 3'-nucleotidohydrolase (rxn19341_c), EC 3.1.4.16
   2',3'-Cyclic UMP + H2O ⇌ 3'-UMP + H+  (cytosol)
   Genes: tki:TKV_c02870

51. 3'-nucleotidase (3'-UMP) (rxn17767_c), EC 3.1.3.6
   H2O + 3'-UMP → Phosphate + Uridine  (cytosol)
   Genes: tki:TKV_c02870

52. Cytidine-5'-Monophosphate Phosphohydrolase (rxn32982_c), EC 3.1.3.5, 3.1.3.91
   CMP + H2O → Cytidine + Phosphate  (cytosol)
   Genes: tki:TKV_c02870 or pib:BBD41_29180 or cby:CLM_0283 or tco:Theco_3574 or acel:acsn021_34180

53. 2',3'-Cyclic CMP 3'-nucleotidohydrolase (rxn19340_c), EC 3.1.4.16
   2',3'-Cyclic CMP + H2O ⇌ 3'-CMP + H+  (cytosol)
   Genes: tki:TKV_c02870

54. 3'-nucleotidase (3'-cMP) (rxn17766_c), EC 3.1.3.6
   H2O + 3'-CMP → Phosphate + Cytidine  (cytosol)
   Genes: tki:TKV_c02870

55. CARBPSYN-RXN (rxn38060_c), EC 6.3.5.5
   H2O + 2 ATP + L-Glutamine + H2CO3 → 2 ADP + Phosphate + L-Glutamate + 2 H+ + Carbamoylphosphate  (cytosol)
   Genes: cby:CLM_2001 or cbo:CBO2723 or haxi:HAALTHF_04080n or cby:CLM_2002

56. ASPCARBTRANS-RXN (rxn35448_c), EC 2.1.3.2
   L-Aspartate + Carbamoylphosphate → N-Carbamoyl-L-aspartate + Phosphate + H+  (cytosol)
   Genes: cbo:CBO3241 or cbo:CBO3240 or smag:AN936_04810

57. Dihydroorotase (rxn35449_c), EC 3.5.2.3
   H+ + N-Carbamoyl-L-aspartate ⇌ H2O + S-Dihydroorotate  (cytosol)
   Genes: cby:CLM_3651

58. (S)-Dihydroorotate:Nad+ Oxidoreductase (rxn01361_c), EC 1.3.1.14, 1.3.3.2
   S-Dihydroorotate + NAD ⇌ Orotate + NADH + H+  (cytosol)
   Genes: abut:Ami103574_10045 or tsu:Tresu_2513 or cby:CLM_3648

59. OPRT (rxn38243_c), EC 2.4.2.10
   PPi + H+ + Orotidylic acid ⇌ PRPP + Orotate  (cytosol)
   Genes: cby:CLM_3647

60. ODCase (rxn38244_c), EC 4.1.1.23
   Orotidylic acid + H+ → CO2 + UMP  (cytosol)
   Genes: cby:CLM_3650

61. Ureidoacrylate Amidohydrolase (rxn16826_c), EC 3.5.1.110
   (2Z)-3-(carbamoylamino)prop-2-enoate + H2O → (2Z)-3-aminoprop-2-enoate + H+ + Carbamate  (cytosol)
   Genes: pud:G9Q38_00435

62. Cytidylate Kinase (rxn27766_c), EC 2.7.4.14, 2.7.4.25
   ATP + CMP + H+ ⇌ ADP + CDP  (cytosol)
   Genes: cbo:CBO1808

63. 3-Hydroxypropionate:Nadp+ Oxidoreductase (rxn16149_c), EC 1.1.1.-, 1.1.1.298
   Hydracrylic acid + NADP ⇌ 3-Oxopropanoate + NADPH + H+  (cytosol)
   Genes: aaw:AVL56_08750

64. Cytidine-5'-Monophosphate Phosphoribohydrolase (rxn15049_c), EC 3.2.2.10
   H2O + CMP ⇌ Cytosine + alpha-D-Ribose 5-phosphate  (cytosol)
   Genes: yin:CH53_2710

65. Cytosine aminohydrolase (rxn00717_c), EC 3.5.4.1
   Cytosine + H2O + H+ → Uracil + NH3  (cytosol)
   Genes: loki:Lokiarch_40350 or nma:NMA1129

66. Dihydropyrimidinase (rxn31924_c), EC 3.5.2.2
   H2O + Hydrouracil ⇌ H+ + 3-Ureidopropanoate  (cytosol)
   Genes: cby:CLM_3282

67. Beta-ureidopropionase (rxn33392_c), EC 3.5.1.6
   3-Ureidopropanoate + H2O + 2 H+ → beta-Alanine + CO2 + NH3  (cytosol)
   Genes: cby:CLM_0737 or rbn:RBXJA2T_00395

68. 5,6-Dihydrothymine amidohydrolase (rxn02190_c), EC 3.5.2.2
   H2O + Dihydrothymine ⇌ 3-Ureidoisobutyrate + H+  (cytosol)
   Genes: cby:CLM_3282

69. 3-Ureidoisobutyrate amidohydrolase (rxn15490_c), EC 3.5.1.6
   3-Ureidoisobutyrate + H2O + 2 H+ → L-3-Amino-isobutyrate + CO2 + NH3  (cytosol)
   Genes: cby:CLM_0737 or rbn:RBXJA2T_00395

70. CTP synthase (rxn33242_c), EC 6.3.4.2
   H2O + ATP + L-Glutamine + UTP → ADP + Phosphate + L-Glutamate + CTP + 2 H+  (cytosol)
   Genes: cby:CLM_0175 or hhm:BN341_18130

71. Utp:Ammonia Ligase (Adp-Forming) (rxn32058_c), EC 6.3.4.2
   ATP + NH3 + UTP → ADP + Phosphate + CTP + 2 H+  (cytosol)
   Genes: cby:CLM_0175 or hhm:BN341_18130